A KEGG organism pathway
Organism: Novosphingobium sp. BL-52-GroH (Prokaryotes > Bacteria > Alphaproteobacteria > Novosphingobium)
Projected from a reference pathway through KEGG orthologs, so not all of it need apply to this organism.
Only part of this genome's gene assignments is listed here.

## Genes
  ligD (ACFFDA_12545): bifunctional non-homologous end joining protein LigD [K01971; EC 6.5.1.1]
  ligD (ACFFDA_29310): bifunctional non-homologous end joining protein LigD [K01971; EC 6.5.1.1]

This pathway is Non-homologous end-joining - Novosphingobium sp. BL-52-GroH.
KEGG pathway novb03450
Class: Genetic Information Processing > Replication and repair
